Klebsiella_pneumoniae_MGH_78578_SEED_model (yw595/SEED): Reactions with no subsystem (part 1 of 5)
Organism: Klebsiella pneumoniae subsp. pneumoniae MGH 78578
751 reactions and 527 genes.

1. L-asparate transport via proton symport (3 H)
   L-Aspartate [extracellular] + 3 H+ [extracellular] <-> L-Aspartate [cytosol] + 3 H+ [cytosol]
   Genes: peg.4390

2. Aspartate-H+ symport
   L-Aspartate [extracellular] + H+ [extracellular] <-> L-Aspartate [cytosol] + H+ [cytosol]
   Genes: peg.4497

3. aminopeptidase, EC 3.4.13.18
   H2O + gly-asp-L <-> Glycine + L-Aspartate  (cytosol)
   Genes: (peg.1691) or (peg.185) or (peg.248) or (peg.2862) or (peg.4680) or (peg.877) or (peg.986)

4. Gly-Phe aminopeptidase, EC 3.4.11.2
   H2O + Gly-Phe <-> Glycine + L-Phenylalanine  (cytosol)
   Genes: (peg.1691) or (peg.185) or (peg.248) or (peg.2862) or (peg.4680) or (peg.877) or (peg.986)

5. Gly-Cys aminopeptidase, EC 3.4.11.2
   H2O + Gly-Cys <-> Glycine + L-Cysteine  (cytosol)
   Genes: (peg.1691) or (peg.185) or (peg.248) or (peg.2862) or (peg.4680) or (peg.877) or (peg.986)

6. aminopeptidase
   H2O + gly-glu-L <-> L-Glutamate + Glycine  (cytosol)
   Genes: (peg.1691) or (peg.185) or (peg.248) or (peg.2862) or (peg.4680) or (peg.877) or (peg.986)

7. GLUt4i
   L-Glutamate [extracellular] + Na+_Na [extracellular] <-> L-Glutamate [cytosol] + Na+_Na [cytosol]
   Genes: (peg.1257) or (peg.4052)

8. 4-Aminobutanoate:2-oxoglutarate aminotransferase, EC 2.6.1.19
   2-Oxoglutarate + GABA <-> L-Glutamate + 4-Oxobutanoate  (cytosol)
   Genes: peg.254

9. glutathione hydralase (periplasmic), EC 2.3.2.2
   H2O + GSH <-> L-Glutamate + Cys-Gly  (cytosol)
   Genes: (peg.1779) or (peg.3849)

10. (5-Glutamyl)-peptide:amino-acid 5-glutamyltransferase, EC 2.3.2.2
   L-Glutamate + L-3-Cyanoalanine <-> H2O + gamma-Glutamyl-beta-cyanoalanine  (cytosol)
   Genes: (peg.1779) or (peg.3849)

11. aminopeptidase
   H2O + ala-L-glu-L <-> L-Glutamate + L-Alanine  (cytosol)
   Genes: (peg.1691) or (peg.185) or (peg.248) or (peg.2862) or (peg.4680) or (peg.877) or (peg.986)

12. chorismate:L-glutamine aminotransferase, EC 2.6.1.85
   L-Glutamine + Chorismate <-> L-Glutamate + ADC  (cytosol)
   Genes: peg.1278

13. GLUt2
   L-Glutamate [extracellular] + H+ [extracellular] <-> L-Glutamate [cytosol] + H+ [cytosol]
   Genes: peg.4497

14. (5-Glutamyl)-peptide:amino-acid 5-glutamyltransferase, EC 2.3.2.2
   L-Glutamate + H+ + L-3-Cyanoalanine -> H2O + CO2 + gamma-Glutamyl-3-aminopropiononitrile  (cytosol)
   Genes: (peg.1779) or (peg.3849)

15. 4-Hydroxy-L-glutamate:2-oxoglutarate aminotransferase, EC 2.6.1.23
   2-Oxoglutarate + 4-Hydroxy-L-glutamate <-> L-Glutamate + 4-Hydroxy-2-oxoglutarate  (cytosol)
   Genes: (peg.2689) or (peg.3420) or (peg.972)

16. 10-Formyltetrahydrofolate:L-glutamate ligase (ADP-forming), EC 6.3.2.12
   ATP + L-Glutamate + 10-Formyltetrahydrofolate -> ADP + Phosphate + H+ + 10-Formyl-THF-L-glutamate  (cytosol)
   Genes: peg.2715

17. Biomass
   34.7965 H2O + 40.1701 ATP + 0.00556904 NAD + 0.00556904 NADP + 0.00556904 CoA + 0.00556904 FAD + 0.00556904 Pyridoxal phosphate + 0.00556904 S-Adenosyl-L-methionine + 0.256013 L-Glutamate + 0.00556904 Mn2+ + 0.595803 Glycine + 0.00556904 Zn2+ + 0.500058 L-Alanine + 0.209101 GTP + 0.333546 L-Lysine + 0.234679 L-Aspartate + 0.00556904 Sulfate + 0.288275 L-Arginine + 0.129877 CTP + 0.256013 L-Glutamine + 0.209702 L-Serine + 0.00556904 Cu2+ + 0.149341 L-Methionine + 0.140267 UTP + 0.00556904 Ca2+ + 0.0551573 L-Tryptophan + 0.180562 L-Phenylalanine + 0.134251 L-Tyrosine + 0.0889802 L-Cysteine + 0.00556904 Cl- + 0.438657 L-Leucine + 0.0100671 dATP + 0.0926226 L-Histidine + 0.215426 L-Proline + 0.234679 L-Asparagine + 0.00556904 Co2+ + 0.411598 L-Valine + 0.246647 L-Threonine + 0.00556904 Calomide + 0.00556904 K+ + 0.00556904 Riboflavin + 0.0134253 dGTP + 0.00556904 Mg_Mg + 0.00556904 Spermidine + 0.282551 L-Isoleucine + 0.0134253 dCTP + 0.0100671 TTP + 0.0290879 Bactoprenyl diphosphate + 0.00556904 Fe2+ + 0.00556904 fe3 + 0.00556904 ACP + 0.00556904 2-Demethylmenaquinone 8 + 0.0290879 core oligosaccharide lipid A + 0.00556904 Menaquinone 8 + 0.010648 phosphatidylethanolamine dioctadecanoyl + 0.010648 Phosphatidylglycerol dioctadecanoyl + 0.0290879 Peptidoglycan polymer (n subunits) + 0.010648 Diisoheptadecanoylphosphatidylethanolamine + 0.010648 Dianteisoheptadecanoylphosphatidylethanolamine + 0.010648 Diisoheptadecanoylphosphatidylglycerol + 0.010648 Dianteisoheptadecanoylphosphatidylglycerol + 0.010648 Stearoylcardiolipin (B. subtilis) + 0.010648 Isoheptadecanoylcardiolipin (B. subtilis) + 0.010648 Anteisoheptadecanoylcardiolipin (B. subtilis) + Protein biosynthesis + DNA replication + RNA transcription -> 40 ADP + 39.9944 Phosphate + 0.602398 PPi + 40 H+ + 0.00556904 Dimethylbenzimidazole + 0.00556904 Cobinamide + Biomass + 0.00556904 apo-ACP + 0.0290879 Peptidoglycan polymer (n-1 subunits)  (cytosol)
   Genes: UNIVERSAL

18. Peptidoglycan subunit synthesis
   Undecaprenyl-diphospho-N-acetylmuramoyl--N-acetylglucosamine-L-ala-D-glu-meso-2-6-diaminopimeloyl-D-ala-D-ala + Peptidoglycan polymer (n-1 subunits) <-> Bactoprenyl diphosphate + Peptidoglycan polymer (n subunits)  (cytosol)
   Genes: (peg.168) or (peg.2856) or (peg.3809)

19. aminopeptidase
   H2O + H+ + met-L-ala-L <-> L-Alanine + L-Methionine  (cytosol)
   Genes: (peg.1691) or (peg.185) or (peg.248) or (peg.2862) or (peg.4680) or (peg.877) or (peg.986)

20. aminopeptidase
   H2O + ala-L-Thr-L <-> L-Alanine + L-Threonine  (cytosol)
   Genes: (peg.1691) or (peg.185) or (peg.248) or (peg.2862) or (peg.4680) or (peg.877) or (peg.986)

21. aminopeptidase, EC 3.4.13.18
   H2O + Ala-His <-> L-Alanine + L-Histidine  (cytosol)
   Genes: (peg.1691) or (peg.185) or (peg.248) or (peg.2862) or (peg.4680) or (peg.877) or (peg.986)

22. aminopeptidase, EC 3.4.13.18
   H2O + Ala-Gln <-> L-Alanine + L-Glutamine  (cytosol)
   Genes: (peg.1691) or (peg.185) or (peg.248) or (peg.2862) or (peg.4680) or (peg.877) or (peg.986)

23. UDP-N-acetylmuramate:L-alanine ligase (ADP-forming), EC 6.3.2.8
   ATP + L-Alanine + UDP-MurNAc -> ADP + Phosphate + H+ + UDP-N-acetylmuramoyl-L-alanine  (cytosol)
   Genes: peg.96

24. UDP-N-acetylmuramoyl-L-alanine:D-glutamate ligase(ADP-forming), EC 6.3.2.9
   ATP + D-Glutamate + UDP-N-acetylmuramoyl-L-alanine -> ADP + Phosphate + H+ + UDP-N-acetylmuramoyl-L-alanyl-D-glutamate  (cytosol)
   Genes: peg.93

25. (2-Aminoethyl)phosphonate:pyruvate aminotransferase, EC 2.6.1.37
   Pyruvate + Ciliatine <-> L-Alanine + Phosphonoacetaldehyde  (cytosol)
   Genes: peg.4105

26. aminopeptidase, EC 3.4.13.18
   H2O + Ala-Leu <-> L-Alanine + L-Leucine  (cytosol)
   Genes: (peg.1691) or (peg.185) or (peg.248) or (peg.2862) or (peg.4680) or (peg.877) or (peg.986)

27. aminopeptidase, EC 3.4.13.18
   H2O + L-alanylglycine <-> Glycine + L-Alanine  (cytosol)
   Genes: (peg.1691) or (peg.185) or (peg.248) or (peg.2862) or (peg.4680) or (peg.877) or (peg.986)

28. aminopeptidase
   H2O + gly-asn-L <-> Glycine + L-Asparagine  (cytosol)
   Genes: (peg.1691) or (peg.185) or (peg.248) or (peg.2862) or (peg.4680) or (peg.877) or (peg.986)

29. Gly-Try aminopeptidase, EC 3.4.11.2
   H2O + Gly-Tyr <-> Glycine + L-Tyrosine  (cytosol)
   Genes: (peg.1691) or (peg.185) or (peg.248) or (peg.2862) or (peg.4680) or (peg.877) or (peg.986)

30. aldehyde dehydrogenase (aminoacetaldehyde, NAD)
   H2O + NAD + Aminoacetaldehyde <-> NADH + Glycine + 2 H+  (cytosol)
   Genes: (peg.2995) or (peg.3366) or (peg.549)

31. glycine transport in/out via proton symport, EC 2.A.3.1.-
   Glycine [extracellular] + H+ [extracellular] <-> Glycine [cytosol] + H+ [cytosol]
   Genes: (peg.1031) or (peg.1502) or (peg.4616) or (peg.7)

32. Gly-Leu aminopeptidase, EC 3.4.11.2
   H2O + Gly-Leu <-> Glycine + L-Leucine  (cytosol)
   Genes: (peg.1691) or (peg.185) or (peg.248) or (peg.2862) or (peg.4680) or (peg.877) or (peg.986)

33. aminopeptidase, EC 3.4.13.18
   H2O + Gly-Met <-> Glycine + L-Methionine  (cytosol)
   Genes: (peg.1691) or (peg.185) or (peg.248) or (peg.2862) or (peg.4680) or (peg.877) or (peg.986)

34. membrane alanyl aminopeptidase, EC 3.4.11.2
   H2O + Cys-Gly <-> Glycine + L-Cysteine  (cytosol)
   Genes: (peg.1691) or (peg.185) or (peg.248) or (peg.2862) or (peg.4680) or (peg.877) or (peg.986)

35. aminopeptidase, EC 3.4.13.18
   H2O + Gly-Gln <-> Glycine + L-Glutamine  (cytosol)
   Genes: (peg.1691) or (peg.185) or (peg.248) or (peg.2862) or (peg.4680) or (peg.877) or (peg.986)

36. Carbon-dioxide:L-glutamine amido-ligase (ADP-forming,, EC 6.3.5.5
   H2O + 2 ATP + L-Glutamine + H2CO3 -> 2 ADP + Phosphate + L-Glutamate + H+ + Carbamoylphosphate  (cytosol)
   Genes: peg.39 and peg.41

37. Carbamoyl-phosphate:L-aspartate carbamoyltransferase, EC 2.1.3.2
   L-Aspartate + Carbamoylphosphate -> Phosphate + 2 H+ + N-Carbamoyl-L-aspartate  (cytosol)
   Genes: peg.4671 and peg.4672

38. (S)-Dihydroorotate amidohydrolase, EC 3.5.2.3
   H2O + S-Dihydroorotate <-> H+ + N-Carbamoyl-L-aspartate  (cytosol)
   Genes: peg.1091

39. rxn05144
   L-Glutamine + Glyceraldehyde3-phosphate + D-Ribulose5-phosphate -> 3 H2O + Phosphate + Pyridoxal phosphate + L-Glutamate + 2 H+  (cytosol)
   Genes: GAPFILLING

40. thiazole phosphate synthesis
   ATP + L-Tyrosine + L-Cysteine + 1-deoxy-D-xylulose5-phosphate -> H2O + CO2 + PPi + AMP + L-Alanine + 4-Methyl-5--2-phosphoethyl-thiazole + 4-Hydroxy-benzylalcohol  (cytosol)
   Genes: (peg.2149 and peg.379 and peg.4394 and peg.4395 and peg.4396) or (peg.2869 and peg.379 and peg.4394 and peg.4395 and peg.4396) or (peg.3164 and peg.379 and peg.4394 and peg.4395 and peg.4396)

41. aminopeptidase, EC 3.4.13.18
   H2O + ala-L-asp-L <-> L-Alanine + L-Aspartate  (cytosol)
   Genes: (peg.1691) or (peg.185) or (peg.248) or (peg.2862) or (peg.4680) or (peg.877) or (peg.986)

42. L-alanine transport in via proton symport
   L-Alanine [extracellular] + H+ [extracellular] <-> L-Alanine [cytosol] + H+ [cytosol]
   Genes: peg.7

43. L-methionine:oxidized-thioredoxin S-oxidoreductase, EC 1.8.4.13
   H2O + L-Methionine + trdox <-> L-Methionine S-oxide + trdrd  (cytosol)
   Genes: peg.4630

44. Ribonucleotide reductase: GTP, EC 1.17.4.2
   GTP + trdrd -> H2O + dGTP + trdox  (cytosol)
   Genes: peg.4661

45. ATP:nucleoside-diphosphate phosphatransferase, EC 2.7.4.6
   ATP + dGDP <-> ADP + dGTP  (cytosol)
   Genes: peg.2855

46. 2'-Deoxycytidine diphosphate:oxidized-thioredoxin 2'-oxidoreductase, EC 1.17.4.1
   CDP + trdrd -> H2O + dCDP + trdox  (cytosol)
   Genes: (peg.2647 and peg.2648) or (peg.3010 and peg.3011 and peg.3012)

47. Ribonucleotide reductase: ATP, EC 1.17.4.2
   ATP + trdrd -> H2O + dATP + trdox  (cytosol)
   Genes: peg.4661

48. guanylate kinase (GMP:dATP), EC 2.7.4.8
   dATP + GMP <-> GDP + dADP  (cytosol)
   Genes: (peg.4036) or (peg.4511)

49. ATP:nucleoside-diphosphate phosphatransferase, EC 2.7.4.6
   ATP + dADP <-> ADP + dATP  (cytosol)
   Genes: peg.2855

50. Ribonucleotide reductase: CTP, EC 1.17.4.2
   CTP + trdrd -> H2O + dCTP + trdox  (cytosol)
   Genes: peg.4661

51. Ribonucleotide reductase: GDP, EC 1.17.4.1
   GDP + trdrd -> H2O + dGDP + trdox  (cytosol)
   Genes: (peg.2647 and peg.2648) or (peg.3010 and peg.3011 and peg.3012)

52. Ribonucleotide reductase: ADP, EC 1.17.4.1
   ADP + trdrd -> H2O + dADP + trdox  (cytosol)
   Genes: (peg.2647 and peg.2648) or (peg.3010 and peg.3011 and peg.3012)

53. APSPTi, EC 1.8.4.10
   APS + trdrd -> AMP + Sulfite + trdox  (cytosol)
   Genes: peg.3115

54. 2'-Deoxyuridine 5'-diphosphate:oxidized-thioredoxin, EC 1.17.4.1
   UDP + trdrd -> H2O + dUDP + trdox  (cytosol)
   Genes: (peg.2647 and peg.2648) or (peg.3010 and peg.3011 and peg.3012)

55. ATP:dTMP phosphotransferase, EC 2.7.4.4
   ATP + dUMP <-> ADP + dUDP  (cytosol)
   Genes: peg.188

56. Ribonucleotide reductase: UTP, EC 1.17.4.2
   UTP + trdrd -> H2O + dUTP + trdox  (cytosol)
   Genes: peg.4661

57. hydrogen peroxide reductase (thioredoxin), EC 1.11.1.-
   H2O2 + trdrd -> 2 H2O + trdox  (cytosol)
   Genes: peg.2913

58. Branched chain amino acid:H+ symporter (Leucine)
   H+ [extracellular] + L-Leucine [extracellular] <-> H+ [cytosol] + L-Leucine [cytosol]
   Genes: peg.344

59. TYRt6, EC 2.A.3.1.-
   H+ [extracellular] + L-Tyrosine [extracellular] <-> H+ [cytosol] + L-Tyrosine [cytosol]
   Genes: (peg.117) or (peg.1387) or (peg.2419)

60. 2-Phosphonoacetaldehyde phosphonohydrolase, EC 3.11.1.1
   H2O + Phosphonoacetaldehyde -> Phosphate + Acetaldehyde  (cytosol)
   Genes: peg.4106

61. HISt2
   H+ [extracellular] + L-Histidine [extracellular] <-> H+ [cytosol] + L-Histidine [cytosol]
   Genes: peg.810

62. THRt2
   H+ [extracellular] + L-Threonine [extracellular] <-> H+ [cytosol] + L-Threonine [cytosol]
   Genes: peg.2301

63. Succinate-semialdehyde:NADP+ oxidoreductase, EC 1.2.1.16, 1.2.1.79
   H2O + NADP + 4-Oxobutanoate <-> NADPH + Succinate + 2 H+  (cytosol)
   Genes: (peg.1649) or (peg.255) or (peg.4785)

64. fumarate reductase, EC 1.3.99.1
   Fumarate + Menaquinol 8 <-> Succinate + Menaquinone 8  (cytosol)
   Genes: (peg.4569 and peg.4570) or (peg.746 and peg.747)

65. succinate transporter in/out via proton symport, EC 2.A.56.-.-
   Succinate [extracellular] + H+ [extracellular] <-> Succinate [cytosol] + H+ [cytosol]
   Genes: peg.675

66. Succintate transport via proton symport (3 H)
   Succinate [extracellular] + 3 H+ [extracellular] <-> Succinate [cytosol] + 3 H+ [cytosol]
   Genes: peg.4390

67. succinate transport via proton symport (2 H)
   Succinate [extracellular] + 2 H+ [extracellular] <-> Succinate [cytosol] + 2 H+ [cytosol]
   Genes: peg.3921

68. fumarate reductase, EC 1.3.99.1
   Fumarate + 2-Demethylmenaquinol 8 <-> Succinate + 2-Demethylmenaquinone 8  (cytosol)
   Genes: (peg.4569 and peg.4570) or (peg.746 and peg.747)

69. Succinate-semialdehyde:NAD+ oxidoreductase, EC 1.2.1.24
   H2O + NAD + 4-Oxobutanoate <-> NADH + Succinate + 2 H+  (cytosol)
   Genes: (peg.1649) or (peg.4785)

70. succinate dehydrogenase (irreversible), EC 1.3.99.1
   Succinate + Ubiquinone-8 <-> Fumarate + Ubiquinol-8  (cytosol)
   Genes: (peg.4569 and peg.4570) or (peg.746 and peg.747)

71. fumarate transport in/out via proton symport, EC 2.A.56.-.-
   H+ [extracellular] + Fumarate [extracellular] <-> H+ [cytosol] + Fumarate [cytosol]
   Genes: peg.675

72. Fumarate transport via proton symport (2 H)
   2 H+ [extracellular] + Fumarate [extracellular] <-> 2 H+ [cytosol] + Fumarate [cytosol]
   Genes: peg.3921

73. protoporphyrinogen oxidase (anaerobic), EC 1.3.3.4
   3 Fumarate + ProtoporphyrinogenIX <-> 3 Succinate + Protoporphyrin  (cytosol)
   Genes: peg.4377

74. NADH dehydrogenase (demethylmenaquinone-8 & 0 protons), EC 1.6.5.2, 1.6.5.3
   NADH + H+ + 2-Demethylmenaquinone 8 -> NAD + 2-Demethylmenaquinol 8  (cytosol)
   Genes: peg.1123

75. S-adenosylmethione:2-demethylmenaquinone methyltransferase
   S-Adenosyl-L-methionine + 2-Demethylmenaquinone 8 -> S-Adenosyl-homocysteine + H+ + Menaquinone 8  (cytosol)
   Genes: peg.4362

76. Methyltransferase, EC 2.1.1.-
   S-Adenosyl-homocysteine + H+ + 5-Methyltetrahydropteroyltri-L-glutamate <-> S-Adenosyl-L-methionine + Tetrahydropteroyltri-L-glutamate  (cytosol)
   Genes: (peg.2166) or (peg.4358)

77. Biotin synthase, EC 2.8.1.6
   S-Adenosyl-L-methionine + S + Dethiobiotin -> L-Methionine + H+ + BIOT + 5'-Deoxyadenosine  (cytosol)
   Genes: peg.813

78. 2-octaprenyl-6-hydroxyphenol methylase, EC 2.1.1.64
   S-Adenosyl-L-methionine + 2-Octaprenyl-6-hydroxyphenol <-> S-Adenosyl-homocysteine + H+ + 2-Octaprenyl-6-methoxyphenol  (cytosol)
   Genes: INITIALGAPFILLING

79. 3-demethylubiquinone-9 3-o-methyltransferase, EC 2.1.1.64
   S-Adenosyl-L-methionine + 2-Octaprenyl-3-methyl-5-hydroxy-6-methoxy-1,4-benzoquinone <-> S-Adenosyl-homocysteine + Ubiquinone-8  (cytosol)
   Genes: GAPFILLING

80. NADH dehydrogenase (menaquinone-8 & 0 protons), EC 1.6.5.3
   NADH + H+ + Menaquinone 8 -> NAD + Menaquinol 8  (cytosol)
   Genes: peg.1123

81. cytochrome oxidase bd (menaquinol-8: 2 protons)
   0.5 O2 [cytosol] + 2 H+ [cytosol] + Menaquinol 8 [cytosol] -> H2O [cytosol] + 2 H+ [extracellular] + Menaquinone 8 [cytosol]
   Genes: (peg.395 and peg.396 and peg.397 and peg.398) or (peg.744) or (peg.752 and peg.753)

82. Nitrate reductase (Menaquinol-8)
   2 H+ [cytosol] + Nitrate [cytosol] + Menaquinol 8 [cytosol] <-> H2O [cytosol] + 2 H+ [extracellular] + Nitrite [cytosol] + Menaquinone 8 [cytosol]
   Genes: (peg.1891 and peg.1892 and peg.1893 and peg.1894) or (peg.2227 and peg.2228 and peg.2229 and peg.2230) or (peg.2235 and peg.2236) or (peg.3794)

83. ammonium-hydroxide:NAD(P)+ oxidoreductase, EC 1.7.1.4
   3 NADPH + 5 H+ + Nitrite -> 2 H2O + 3 NADP + NH3  (cytosol)
   Genes: (peg.2236) or (peg.3794 and peg.3795)

84. ammonium-hydroxide:NADP+ oxidoreductase, EC 1.7.1.4
   3 NADH + 5 H+ + Nitrite -> 2 H2O + 3 NAD + NH3  (cytosol)
   Genes: (peg.2235 and peg.2236) or (peg.3794 and peg.3795)

85. Nitrate reductase (Ubiquinol-8), EC 1.7.99.4
   2 H+ [cytosol] + Nitrate [cytosol] + Ubiquinol-8 [cytosol] <-> H2O [cytosol] + 2 H+ [extracellular] + Nitrite [cytosol] + Ubiquinone-8 [cytosol]
   Genes: (peg.1891 and peg.1892 and peg.1893 and peg.1894) or (peg.2227 and peg.2228 and peg.2229 and peg.2230) or (peg.2235)

86. nitrite transport in via proton symport
   H+ [extracellular] + Nitrite [extracellular] <-> H+ [cytosol] + Nitrite [cytosol]
   Genes: (peg.1890) or (peg.2231)

87. PIt8, EC 2.A.58.-.-
   Phosphate [extracellular] + 3 Na+_Na [extracellular] <-> Phosphate [cytosol] + 3 Na+_Na [cytosol]
   Genes: peg.4418

88. Pantothenate sodium symporter
   PAN [extracellular] + Na+_Na [extracellular] <-> PAN [cytosol] + Na+_Na [cytosol]
   Genes: peg.3711

89. Na+/malate symporter
   L-Malate [extracellular] + Na+_Na [extracellular] <-> L-Malate [cytosol] + Na+_Na [cytosol]
   Genes: peg.1554

90. Malate transport via proton symport (2 H)
   2 H+ [extracellular] + L-Malate [extracellular] <-> 2 H+ [cytosol] + L-Malate [cytosol]
   Genes: peg.3921

91. L-malate transport in via proton symport, EC 2.A.56.-.-
   H+ [extracellular] + L-Malate [extracellular] <-> H+ [cytosol] + L-Malate [cytosol]
   Genes: peg.1554

92. Proton sodium antiport
   H+ [cytosol] + Na+_Na [extracellular] <-> H+ [extracellular] + Na+_Na [cytosol]
   Genes: (peg.2324) or (peg.2449)

93. Na+:proline symport
   L-Proline [extracellular] + Na+_Na [extracellular] <-> L-Proline [cytosol] + Na+_Na [cytosol]
   Genes: peg.1060

94. EX_pro_L_e
   L-Proline [extracellular] <-> L-Proline [cytosol]
   Genes: (peg.10) or (peg.4522)

95. L-proline transport in via proton symport
   H+ [extracellular] + L-Proline [extracellular] <-> H+ [cytosol] + L-Proline [cytosol]
   Genes: (peg.10) or (peg.4522)

96. PHEt6, EC 2.A.3.1.-
   L-Phenylalanine [extracellular] + H+ [extracellular] <-> L-Phenylalanine [cytosol] + H+ [cytosol]
   Genes: (peg.117 and peg.553) or (peg.1387 and peg.553)

97. glucarate transport in via proton symport, EC 2.A.3.1.-
   H+ [extracellular] + D-Glucarate [extracellular] <-> H+ [cytosol] + D-Glucarate [cytosol]
   Genes: (peg.3130) or (peg.3583) or (peg.840)

98. D-glucarate hydro-lyase, EC 4.2.1.40
   D-Glucarate -> H2O + 2-Dehydro-3-deoxy-D-glucarate  (cytosol)
   Genes: peg.3128 and peg.3129

99. rxn02346, EC 4.1.2.20
   Pyruvate + Tartronate semialdehyde <-> 2-Dehydro-3-deoxy-D-glucarate  (cytosol)
   Genes: peg.3582

100. D-Glucose-ABC transport, EC 7.5.2.-
   H2O [cytosol] + ATP [cytosol] + D-Glucose [extracellular] -> ADP [cytosol] + Phosphate [cytosol] + D-Glucose [cytosol] + H+ [cytosol]
   Genes: peg.3259

101. beta-glucosidase (methyl-alpha-D-glucoside), EC 3.2.1.21
   H2O + alpha-Methyl-D-glucoside <-> D-Glucose + Methanol  (cytosol)
   Genes: (peg.3068) or (peg.3252)

102. xylose isomerase, EC 5.3.1.5
   D-Glucose <-> D-Fructose  (cytosol)
   Genes: (peg.3970) or (peg.4736)

103. 1,4-beta-D-Glucan glucohydrolase, EC 3.2.1.74
   H2O + CELB <-> 2 D-Glucose  (cytosol)
   Genes: (peg.3068) or (peg.3252)

104. beta-glucosidase, EC 3.2.1.21
   H2O + beta-Methylglucoside <-> D-Glucose + Methanol  (cytosol)
   Genes: (peg.3068) or (peg.3252)

105. 6-Phospho-beta-D-glucosyl-(1,4)-D-gluxose glucohydrolase, EC 3.2.1.86
   H2O + cellobiose 6-phoshate <-> D-Glucose + D-glucose-6-phosphate  (cytosol)
   Genes: (peg.1330) or (peg.2582) or (peg.2828) or (peg.3336) or (peg.4664)

106. Glucose-6-phosphate transport via phosphate antiport
   2 Phosphate [cytosol] + D-glucose-6-phosphate [extracellular] <-> 2 Phosphate [extracellular] + D-glucose-6-phosphate [cytosol]
   Genes: peg.4111

107. Glucose-phosphotransferase (PTS) system
   D-Glucose [extracellular] + Phosphoenolpyruvate [cytosol] <-> Pyruvate [cytosol] + D-glucose-6-phosphate [cytosol]
   Genes: (peg.1116 and peg.2770) or (peg.1516) or (peg.1701) or (peg.4127)

108. cellobiose transport via PEP:Pyr PTS
   Phosphoenolpyruvate [cytosol] + CELB [extracellular] <-> Pyruvate [cytosol] + cellobiose 6-phoshate [cytosol]
   Genes: (peg.3071 and peg.3072 and peg.3073) or (peg.4096 and peg.4097 and peg.4098) or (peg.4392) or (peg.4663 and peg.4665) or (peg.4835)

109. Galactitol transport via PEP:Pyr PTS
   Phosphoenolpyruvate [cytosol] + Dulcose [extracellular] <-> Pyruvate [cytosol] + Galactitol 1-phosphate [cytosol]
   Genes: peg.3593 and peg.3594 and peg.3595

110. D-fructose transport via PEP:Pyr PTS
   Phosphoenolpyruvate [cytosol] + D-Fructose [extracellular] <-> Pyruvate [cytosol] + D-fructose-1-phosphate [cytosol]
   Genes: (peg.1755) or (peg.2604 and peg.2606)

111. D-Amino acid dehydrogenase, EC 1.4.99.1
   H2O + FAD + D-Alanine <-> NH3 + Pyruvate + FADH2  (cytosol)
   Genes: peg.2319

112. N-Acetyl-D-glucosamine transport via PEP:Pyr PTS
   Phosphoenolpyruvate [cytosol] + N-Acetyl-D-glucosamine [extracellular] <-> Pyruvate [cytosol] + N-Acetyl-D-glucosamine 6-phosphate [cytosol]
   Genes: peg.714

113. salicin transport via PEP:Pyr PTS
   Phosphoenolpyruvate [cytosol] + Salicin [extracellular] <-> Pyruvate [cytosol] + Salicin-6P [cytosol]
   Genes: peg.2583

114. trehalose transport via PEP:Pyr PTS, EC 2.7.1.69
   Phosphoenolpyruvate [cytosol] + TRHL [extracellular] <-> Pyruvate [cytosol] + Trehalose 6-phosphate [cytosol]
   Genes: peg.4667

115. D-mannose transport via PEP:Pyr PTS
   Phosphoenolpyruvate [cytosol] + D-Mannose [extracellular] <-> Pyruvate [cytosol] + D-mannose-6-phosphate [cytosol]
   Genes: (peg.2345 and peg.2346 and peg.2347) or (peg.4816 and peg.4817 and peg.4818 and peg.4819) or (peg.566 and peg.567 and peg.568 and peg.569)

116. sucrose transport via PEP:Pyr PTS
   Phosphoenolpyruvate [cytosol] + Sucrose [extracellular] <-> Pyruvate [cytosol] + 6-Phosphosucrose [cytosol]
   Genes: peg.519

117. mannitol transport via PEP:Pyr PTS
   Phosphoenolpyruvate [cytosol] + D-Mannitol [extracellular] <-> Pyruvate [cytosol] + D-mannitol-1-phosphate [cytosol]
   Genes: peg.3982

118. maltose transport via PEP:Pyr PTS
   Phosphoenolpyruvate [cytosol] + Maltose [extracellular] <-> Pyruvate [cytosol] + maltose-6-phosphate [cytosol]
   Genes: (peg.1516) or (peg.1701) or (peg.1903) or (peg.3070) or (peg.4099) or (peg.4127) or (peg.4168) or (peg.437) or (peg.4443) or (peg.4737) or (peg.520)

119. arbutin transport via PEP:Pyr PTS
   Phosphoenolpyruvate [cytosol] + Ursin [extracellular] <-> Pyruvate [cytosol] + Arbutin-6P [cytosol]
   Genes: peg.2583

120. D-sorbitol transport via PEP:Pyr PTS
   Phosphoenolpyruvate [cytosol] + Sorbitol [extracellular] <-> Pyruvate [cytosol] + Sorbitol 6-phosphate [cytosol]
   Genes: peg.3037 and peg.3038 and peg.3039

121. Arbutin 6-phosphate glucohydrolase, EC 3.2.1.86
   H2O + Arbutin-6P <-> D-glucose-6-phosphate + Quinol  (cytosol)
   Genes: (peg.1330) or (peg.2582) or (peg.2828) or (peg.3336) or (peg.4664)

122. alpha-D-Glucose 6-phosphate ketol-isomerase, EC 5.1.3.15
   D-glucose-6-phosphate <-> beta-D-Glucose 6-phosphate  (cytosol)
   Genes: peg.4431

123. Salicin 6-phosphate glucohydrolase, EC 3.2.1.86
   H2O + Salicin-6P <-> D-glucose-6-phosphate + Saligenin  (cytosol)
   Genes: (peg.1330) or (peg.2582) or (peg.2828) or (peg.3336) or (peg.4664)

124. Mannose-6-phosphate transport via phosphate antiport
   2 Phosphate [cytosol] + D-mannose-6-phosphate [extracellular] <-> 2 Phosphate [extracellular] + D-mannose-6-phosphate [cytosol]
   Genes: peg.4111

125. D-Fructose 1-phosphate D-glyceraldehyde-3-phosphate-lyase, EC 4.1.2.13
   D-fructose-1-phosphate <-> Glycerone-phosphate + D-Glyceraldehyde  (cytosol)
   Genes: (peg.3359) or (peg.351)

126. Glycerone phosphate phosphohydrolase (alkaline optimum), EC 3.1.3.1
   H2O + Glycerone-phosphate -> Phosphate + H+ + Glycerone  (cytosol)
   Genes: peg.329

127. FACOAL170(ISO), EC 6.2.1.3
   ATP + CoA + H+ + fa11 -> PPi + AMP + fa11coa  (cytosol)
   Genes: peg.2334

128. isoheptadecanoyl-1-acylglycerol-3-phosphate O-acyltransferase, EC 2.3.1.51
   fa11coa + 1-isoheptadecanoyl-sn-glycerol 3-phosphate -> CoA + 1,2-diisoheptadecanoyl-sn-glycerol 3-phosphate  (cytosol)
   Genes: peg.3440

129. isoheptadecanoyl-Diacylglycerol kinase, EC 2.7.1.107
   ATP + 1,2-Diisoheptadecanoyl-sn-glycerol <-> ADP + 1,2-diisoheptadecanoyl-sn-glycerol 3-phosphate  (cytosol)
   Genes: peg.4448

130. isoheptadecanoyl-phosphatidate cytidylyltransferase, EC 2.7.7.41
   CTP + 1,2-diisoheptadecanoyl-sn-glycerol 3-phosphate <-> PPi + CDP-1,2-diisoheptadecanoylglycerol  (cytosol)
   Genes: peg.192

131. isoheptadecanoyl-CDPdiacylglycerol:sn-glycerol-3-phosphate 3-phosphatidyltransferase, EC 2.7.8.5
   Glycerol-3-phosphate + CDP-1,2-diisoheptadecanoylglycerol <-> CMP + Diisoheptadecanoylphosphatidylglycerophosphate  (cytosol)
   Genes: peg.2422

132. isoheptadecanoyl-Phosphatidylglycerophosphate phosphohydrolase, EC 3.1.3.27
   H2O + Diisoheptadecanoylphosphatidylglycerophosphate -> Phosphate + H+ + Diisoheptadecanoylphosphatidylglycerol  (cytosol)
   Genes: peg.374

133. isoheptadecanoyl-cardiolipin synthase
   2 Diisoheptadecanoylphosphatidylglycerol <-> Glycerol + Isoheptadecanoylcardiolipin (B. subtilis)  (cytosol)
   Genes: (peg.2207) or (peg.831)

134. isohexadecanoyl-cardiolipin synthase
   2 Diisohexadecanoylphosphatidylglycerol <-> Glycerol + Isohexadecanoylcardiolipin (B. subtilis)  (cytosol)
   Genes: (peg.2207) or (peg.831)

135. isopentadecanoyl-cardiolipin synthase
   2 Diisopentadecanoylphosphatidylglycerol <-> Glycerol + Isopentadecanoylcardiolipin (B. subtilis)  (cytosol)
   Genes: (peg.2207) or (peg.831)

136. isotetradecanoyl-cardiolipin synthase
   2 Diisotetradecanoylphosphatidylglycerol <-> Glycerol + Isotetradecanoylcardiolipin (B. subtilis)  (cytosol)
   Genes: (peg.2207) or (peg.831)

137. palmitoyl-cardiolipin synthase
   2 Phosphatidylglycerol dihexadecanoyl <-> Glycerol + Palmitoylcardiolipin (B. subtilis)  (cytosol)
   Genes: (peg.2207) or (peg.831)

138. Glycerophosphodiester phosphodiesterase (Glycerophosphoglycerol), EC 3.1.4.46
   H2O + Glycerophosphoglycerol <-> Glycerol-3-phosphate + Glycerol  (cytosol)
   Genes: (peg.2650) or (peg.3851)

139. Lysophospholipase L1 (2-acylglycerophosphotidate, n-C16:1) (periplasm), EC 3.1.1.5
   H2O + 1-hexadec-9-enoyl-sn-glycerol 3-phosphate <-> H+ + Glycerol-3-phosphate + hexadecenoate  (cytosol)
   Genes: peg.4354

140. Lysophospholipase L2 (2-acylglycerophosphotidate, n-C18:1), EC 3.1.1.5
   H2O + 2-octadec-11-enoyl-sn-glycerol 3-phosphate <-> H+ + Glycerol-3-phosphate + octadecenoate  (cytosol)
   Genes: peg.4354

141. Phosphatidylglycerol synthase (n-C18:0), EC 2.7.8.5
   Glycerol-3-phosphate + CDP-1,2-dioctadecanoylglycerol <-> CMP + Phosphatidylglycerophosphate dioctadecanoyl  (cytosol)
   Genes: peg.2422

142. phosphatidylglycerol phosphate phosphatase (n-C18:0), EC 3.1.3.27
   H2O + Phosphatidylglycerophosphate dioctadecanoyl -> Phosphate + H+ + Phosphatidylglycerol dioctadecanoyl  (cytosol)
   Genes: peg.374

143. Phospholipase A2 (phosphatidylglycerol, n-C18:0) (periplasm), EC 3.1.1.4
   H2O + Phosphatidylglycerol dioctadecanoyl <-> H+ + ocdca + 1-Acyl-sn-glycero-3-phosphoglycerol octadecanoyl  (cytosol)
   Genes: peg.4349

144. Octadecanoate transport via proton symport
   H+ [extracellular] + ocdca [extracellular] <-> H+ [cytosol] + ocdca [cytosol]
   Genes: peg.2737

145. Phospholipase A2 (phosphatidate, n-C18:0) (periplasm), EC 3.1.1.4
   H2O + 1,2-dioctadecanoyl-sn-glycerol 3-phosphate <-> H+ + ocdca + 1-octadecanoyl-sn-glycerol 3-phosphate  (cytosol)
   Genes: peg.4349

146. fatty-acid--CoA ligase (octadecanoate), EC 6.2.1.3
   ATP + CoA + H+ + ocdca -> PPi + AMP + strcoa  (cytosol)
   Genes: peg.2334

147. stearoyl-1-acylglycerol-3-phosphate O-acyltransferase, EC 2.3.1.51
   strcoa + 1-octadecanoyl-sn-glycerol 3-phosphate -> CoA + 1,2-dioctadecanoyl-sn-glycerol 3-phosphate  (cytosol)
   Genes: peg.3440

148. CDP-diacylglycerol synthetase (n-C18:0), EC 2.7.7.41
   CTP + 1,2-dioctadecanoyl-sn-glycerol 3-phosphate <-> PPi + CDP-1,2-dioctadecanoylglycerol  (cytosol)
   Genes: peg.192

149. CDP-Diacylglycerol pyrophostatase (n-C18:0), EC 3.6.1.26
   H2O + CDP-1,2-dioctadecanoylglycerol -> CMP + 1,2-dioctadecanoyl-sn-glycerol 3-phosphate  (cytosol)
   Genes: peg.4047

150. diacylglycerol kinase (n-C18:0), EC 2.7.1.107
   ATP + 1,2-Diacyl-sn-glycerol dioctadecanoyl <-> ADP + 1,2-dioctadecanoyl-sn-glycerol 3-phosphate  (cytosol)
   Genes: peg.4448

151. Phospholipase A1 (phosphatidate, n-C18:0) (periplasm), EC 3.1.1.32
   H2O + 1,2-dioctadecanoyl-sn-glycerol 3-phosphate <-> H+ + ocdca + 2-octadecanoyl-sn-glycerol 3-phosphate  (cytosol)
   Genes: peg.4349

152. Phospholipase A1 (phosphatidylglycerol, n-C18:0) (periplasm), EC 3.1.1.32
   H2O + Phosphatidylglycerol dioctadecanoyl <-> H+ + ocdca + 2-Acyl-sn-glycero-3-phosphoglycerol octadecanoyl  (cytosol)
   Genes: peg.4349

153. Lysophospholipase L2 (2-acylglycerophosphotidate, n-C18:0), EC 3.1.1.5
   H2O + 2-octadecanoyl-sn-glycerol 3-phosphate <-> H+ + Glycerol-3-phosphate + ocdca  (cytosol)
   Genes: peg.4354

154. glycerol-3-phosphate acyltransferase (C14:0), EC 2.3.1.15
   Glycerol-3-phosphate + Myristoyl-ACP -> ACP + 1-tetradecanoyl-sn-glycerol 3-phosphate  (cytosol)
   Genes: (peg.1105 and peg.3469) or (peg.4447)

155. 2-methylpropionyl-CoA:[acyl-carrier-protein] transferase, EC 2.3.1.0
   Isobutyryl-CoA + ACP <-> CoA + isobutyryl-ACP  (cytosol)
   Genes: (peg.1107) or (peg.1564)

156. 2-methylpropionyl-ACP:malonyl-[acyl-carrier-protein] C-acyltransferase (decarboxylating), EC 2.3.1.0
   H+ + Malonyl-acyl-carrierprotein- + isobutyryl-ACP -> CO2 + ACP + 4-methyl-3-oxo-pentanoyl-ACP  (cytosol)
   Genes: peg.1106 and peg.1110

157. 3-methylbutanoyl-CoA:[acyl-carrier-protein] transferase, EC 2.3.1.0
   Isovaleryl-CoA + ACP <-> CoA + isovaleryl-ACP  (cytosol)
   Genes: (peg.1107) or (peg.1564)

158. 3-methylbutanoyl-ACP:malonyl-[acyl-carrier-protein] C-acyltransferase (decarboxylating), EC 2.3.1.0
   H+ + Malonyl-acyl-carrierprotein- + isovaleryl-ACP -> CO2 + ACP + 5-methyl-3-oxo-hexanoyl-ACP  (cytosol)
   Genes: peg.1106 and peg.1110

159. 14-methyl-pentadecanoyl-ACP:[acyl-carrier-protein] transferase, EC 2.3.1.0
   CoA + 14-methyl-pentadecanoyl-ACP <-> fa6coa + ACP  (cytosol)
   Genes: (peg.1107) or (peg.1564)

160. isohexadecanoyl-1-acylglycerol-3-phosphate O-acyltransferase, EC 2.3.1.51
   fa6coa + 1-isohexadecanoyl-sn-glycerol 3-phosphate -> CoA + 1,2-diisohexadecanoyl-sn-glycerol 3-phosphate  (cytosol)
   Genes: peg.3440

161. isohexadecanoyl-phosphatidate cytidylyltransferase, EC 2.7.7.41
   CTP + 1,2-diisohexadecanoyl-sn-glycerol 3-phosphate <-> PPi + CDP-1,2-diisohexadecanoylglycerol  (cytosol)
   Genes: peg.192